A KEGG organism pathway
Organism: Vibrio qinghaiensis (Prokaryotes > Bacteria > other Gammaproteobacteria > Vibrio)
Projected from a reference pathway through KEGG orthologs, so not all of it need apply to this organism.

Reaction sequence 1:
1. ADP => dADP. dADP + Thioredoxin disulfide + H2O <=> Thioredoxin + ADP (R02017, EC 1.17.4.1). Catalysed by ribonucleoside-diphosphate reductase alpha chain: CCZ37_05995; ribonucleoside-diphosphate reductase beta chain: CCZ37_05990.
2. dADP <=> dATP. ATP + dADP <=> ADP + dATP (R01137, EC 2.7.4.6). Catalysed by nucleoside-diphosphate kinase: CCZ37_03340.
3. New starting compound: GDP => dGDP. dGDP + Thioredoxin disulfide + H2O <=> GDP + Thioredoxin (R02019, EC 1.17.4.1). Catalysed by ribonucleoside-diphosphate reductase alpha chain: CCZ37_05995; ribonucleoside-diphosphate reductase beta chain: CCZ37_05990.
4. dGDP <=> dGTP. ATP + dGDP <=> ADP + dGTP (R01857, EC 2.7.4.6). Catalysed by nucleoside-diphosphate kinase: CCZ37_03340.
5. New starting compound: CDP => dCDP. dCDP + Thioredoxin disulfide + H2O <=> Thioredoxin + CDP (R02024, EC 1.17.4.1). Catalysed by ribonucleoside-diphosphate reductase alpha chain: CCZ37_05995; ribonucleoside-diphosphate reductase beta chain: CCZ37_05990.
6. dCDP <=> dCTP. ATP + dCDP <=> ADP + dCTP (R02326, EC 2.7.4.6). Catalysed by nucleoside-diphosphate kinase: CCZ37_03340.
7. New starting compound: UDP <=> dUDP. dUDP + Thioredoxin disulfide + H2O <=> Thioredoxin + UDP (R02018, EC 1.17.4.1). Catalysed by ribonucleoside-diphosphate reductase alpha chain: CCZ37_05995; ribonucleoside-diphosphate reductase beta chain: CCZ37_05990.
8. dUDP <=> dUTP. ATP + dUDP <=> ADP + dUTP (R02331, EC 2.7.4.6). Catalysed by nucleoside-diphosphate kinase: CCZ37_03340.

Reaction sequence 2:
1. IMP => Xanthosine 5'-phosphate. IMP + NAD+ + H2O <=> Xanthosine 5'-phosphate + NADH + H+ (R01130, EC 1.1.1.205). Catalysed by IMP dehydrogenase: CCZ37_03390.
2. Xanthosine 5'-phosphate => GMP. ATP + Xanthosine 5'-phosphate + Ammonia <=> AMP + Diphosphate + GMP (R01230, EC 6.3.5.2). Catalysed by GMP synthase (glutamine-hydrolysing): CCZ37_03395. Alternatively: ATP + Xanthosine 5'-phosphate + L-Glutamine + H2O <=> AMP + Diphosphate + GMP + L-Glutamate (R01231, EC 6.3.5.2). Catalysed by GMP synthase (glutamine-hydrolysing): CCZ37_03395.
3. GMP <=> GDP. ATP + GMP <=> ADP + GDP (R00332, EC 2.7.4.8). Catalysed by guanylate kinase: CCZ37_00510.
4. GDP <=> GTP. ATP + GDP <=> ADP + GTP (R00330, EC 2.7.4.6). Catalysed by nucleoside-diphosphate kinase: CCZ37_03340.

Reaction sequence 3:
1. UMP <=> UDP. ATP + UMP <=> ADP + UDP (R00158, EC 2.7.4.22). Catalysed by uridylate kinase: CCZ37_09900.
2. UDP <=> UTP. ATP + UDP <=> ADP + UTP (R00156, EC 2.7.4.6). Catalysed by nucleoside-diphosphate kinase: CCZ37_03340.
3. UTP => CTP. ATP + UTP + Ammonia <=> ADP + Orthophosphate + CTP (R00571, EC 6.3.4.2). Catalysed by CTP synthase: pyrG (CCZ37_10730). Alternatively: ATP + UTP + L-Glutamine + H2O <=> ADP + Orthophosphate + CTP + L-Glutamate (R00573, EC 6.3.4.2). Catalysed by CTP synthase: pyrG.
4. CTP <=> CDP. ATP + CDP <=> ADP + CTP (R00570, EC 2.7.4.6). Catalysed by nucleoside-diphosphate kinase: CCZ37_03340.

Reaction sequence 4:
1. IMP => N6-(1,2-Dicarboxyethyl)-AMP. GTP + IMP + L-Aspartate <=> GDP + Orthophosphate + N6-(1,2-Dicarboxyethyl)-AMP (R01135, EC 6.3.4.4). Catalysed by adenylosuccinate synthase: CCZ37_11505, CCZ37_18235.
2. N6-(1,2-Dicarboxyethyl)-AMP => AMP. N6-(1,2-Dicarboxyethyl)-AMP <=> Fumarate + AMP (R01083, EC 4.3.2.2). Catalysed by adenylosuccinate lyase: CCZ37_07695.
3. AMP <=> ADP. ATP + AMP <=> 2 ADP (R00127, EC 2.7.4.3). Catalysed by adenylate kinase: CCZ37_04170.
4. ADP <=> ATP. ATP + NDP <=> ADP + Nucleoside triphosphate (R00331, EC 2.7.4.6). Catalysed by nucleoside-diphosphate kinase: CCZ37_03340.

Reaction sequence 5 (genes listed for only part of it):
1. UDP <=> dUDP. Reaction R02018 (CCZ37_05995, CCZ37_05990), as in step 7 of reaction sequence 1.
2. dUDP <=> dUTP. Reaction R02331 (CCZ37_03340), as in step 8 of reaction sequence 1.
3. dUTP => dUMP. Reaction R02100. No gene is listed for this step.
4. dUMP => dTMP. dUMP + 5,10-Methylenetetrahydrofolate <=> Dihydrofolate + dTMP (R02101, EC 2.1.1.45). Catalysed by thymidylate synthase: CCZ37_02970.
5. dTMP => dTDP. ATP + dTMP <=> ADP + dTDP (R02094, EC 2.7.4.9). Catalysed by dTMP kinase: CCZ37_08705.
6. dTDP <=> dTTP. ATP + dTDP <=> ADP + dTTP (R02093, EC 2.7.4.6). Catalysed by nucleoside-diphosphate kinase: CCZ37_03340.

Reaction sequence 6 (genes listed for only part of it):
1. AMP => IMP. Reaction R00181. No gene is listed for this step.
2. IMP => Inosine. IMP + H2O <=> Inosine + Orthophosphate (R01126, EC 3.1.3.5). Catalysed by 5'-nucleotidase: CCZ37_15580; 5'/3'-nucleotidase: CCZ37_02190; 5'-nucleotidase / UDP-sugar diphosphatase: ushA (CCZ37_09435).
3. From the substrate of step 1: AMP => Adenosine. AMP + H2O <=> Adenosine + Orthophosphate (R00183, EC 3.1.3.5). Catalysed by 5'-nucleotidase: CCZ37_15580; 5'/3'-nucleotidase: CCZ37_02190; 5'-nucleotidase / UDP-sugar diphosphatase: ushA.
4. Adenosine => Inosine. Adenosine + H2O <=> Inosine + Ammonia (R01560, EC 3.5.4.4). Catalysed by adenosine deaminase: CCZ37_00300; purine-nucleoside/S-methyl-5'-thioadenosine phosphorylase / adenosine deaminase: CCZ37_03125.
5. Inosine <=> Hypoxanthine. Inosine + Orthophosphate <=> Hypoxanthine + alpha-D-Ribose 1-phosphate (R01863, EC 2.4.2.1). Catalysed by purine-nucleoside phosphorylase: deoD (CCZ37_10265), deoD (CCZ37_18275); purine-nucleoside/S-methyl-5'-thioadenosine phosphorylase / adenosine deaminase: CCZ37_03125; purine/pyrimidine-nucleoside phosphorylase: CCZ37_14150.
6. Hypoxanthine => Xanthine. Reaction R01768 or R01769. No gene is listed for this step.
7. Xanthine => Urate. Reaction R02103 or R02107. No gene is listed for this step.

Reaction sequence 7 (genes listed for only part of it):
1. GMP => Guanosine. GMP + H2O <=> Guanosine + Orthophosphate (R01227, EC 3.1.3.5). Catalysed by 5'-nucleotidase: CCZ37_15580; 5'/3'-nucleotidase: CCZ37_02190; 5'-nucleotidase / UDP-sugar diphosphatase: ushA.
2. Guanosine <=> Guanine. Guanosine + Orthophosphate <=> Guanine + alpha-D-Ribose 1-phosphate (R02147, EC 2.4.2.1). Catalysed by purine-nucleoside phosphorylase: deoD; purine-nucleoside/S-methyl-5'-thioadenosine phosphorylase / adenosine deaminase: CCZ37_03125; purine/pyrimidine-nucleoside phosphorylase: CCZ37_14150.
3. Guanine => Xanthine. Reaction R01676. No gene is listed for this step.
4. Xanthine => Urate. Reaction R02103 or R02107. No gene is listed for this step.

Further reactions:
- AMP => Adenine. AMP + H2O <=> Adenine + D-Ribose 5-phosphate (R00182, EC 3.2.2.4). Catalysed by pyrimidine/purine-5'-nucleotide nucleosidase: CCZ37_03750.
- Adenine <=> AMP. AMP + Diphosphate <=> Adenine + 5-Phospho-alpha-D-ribose 1-diphosphate (R00190, EC 2.4.2.7). Catalysed by adenine phosphoribosyltransferase: CCZ37_08335.
- Hypoxanthine => IMP. IMP + Diphosphate <=> Hypoxanthine + 5-Phospho-alpha-D-ribose 1-diphosphate (R01132, EC 2.4.2.8). Catalysed by hypoxanthine phosphoribosyltransferase: hpt (CCZ37_02475).
- GMP => IMP. IMP + Ammonia + NADP+ <=> GMP + NADPH + H+ (R01134, EC 1.7.1.7). Catalysed by GMP reductase: CCZ37_14350.
- dGTP => Deoxyguanosine. dGTP + H2O <=> Deoxyguanosine + Triphosphate (R01856, EC 3.1.5.1). Catalysed by dGTPase: CCZ37_08625.
- dGMP => Deoxyguanosine. dGMP + H2O <=> Deoxyguanosine + Orthophosphate (R01968, EC 3.1.3.5, 3.1.3.89). Catalysed by 5'-nucleotidase: CCZ37_15580; 5'/3'-nucleotidase: CCZ37_02190; 5'-deoxynucleotidase: CCZ37_08620; 5'-nucleotidase / UDP-sugar diphosphatase: ushA.
- Deoxyguanosine <=> Guanine. Deoxyguanosine + Orthophosphate <=> Guanine + 2-Deoxy-D-ribose 1-phosphate (R01969, EC 2.4.2.1). Catalysed by purine-nucleoside phosphorylase: deoD.
- Guanine => GMP. GMP + Diphosphate <=> Guanine + 5-Phospho-alpha-D-ribose 1-diphosphate (R01229, EC 2.4.2.22, 2.4.2.8). Catalysed by hypoxanthine phosphoribosyltransferase: hpt; xanthine phosphoribosyltransferase: CCZ37_09990.
- dGMP <=> dGDP. ATP + dGMP <=> ADP + dGDP (R02090, EC 2.7.4.8). Catalysed by guanylate kinase: CCZ37_00510.
- CMP => Cytosine. CMP + H2O <=> Cytosine + D-Ribose 5-phosphate (R00510, EC 3.2.2.10). Catalysed by pyrimidine/purine-5'-nucleotide nucleosidase: CCZ37_03750.
- Uracil => UMP. UMP + Diphosphate <=> Uracil + 5-Phospho-alpha-D-ribose 1-diphosphate (R00966, EC 2.4.2.9). Catalysed by uracil phosphoribosyltransferase: CCZ37_09740.
- UMP => Uridine. UMP + H2O <=> Uridine + Orthophosphate (R00963, EC 3.1.3.5, 3.1.3.-). Catalysed by 5'-nucleotidase: CCZ37_15580; 5'/3'-nucleotidase: CCZ37_02190; pyrimidine 5'-nucleotidase: CCZ37_15535; 5'-nucleotidase / UDP-sugar diphosphatase: ushA.
- Uridine => UMP. ATP + Uridine <=> ADP + UMP (R00964, EC 2.7.1.48). Catalysed by uridine kinase: CCZ37_08415.
- UMP => Uracil. UMP + H2O <=> Uracil + D-Ribose 5-phosphate (R12955, EC 3.2.2.10). Catalysed by pyrimidine/purine-5'-nucleotide nucleosidase: CCZ37_03750.
- Uridine => UMP. GTP + Uridine <=> GDP + UMP (R00968, EC 2.7.1.48). Catalysed by uridine kinase: CCZ37_08415.
- Uridine <=> Uracil. Uridine + Orthophosphate <=> Uracil + alpha-D-Ribose 1-phosphate (R01876, EC 2.4.2.2, 2.4.2.3). Catalysed by uridine phosphorylase: CCZ37_04495, CCZ37_08435; purine/pyrimidine-nucleoside phosphorylase: CCZ37_14150.
- CMP => Cytidine. CMP + H2O <=> Cytidine + Orthophosphate (R00511, EC 3.1.3.5, 3.1.3.-). Catalysed by 5'-nucleotidase: CCZ37_15580; 5'/3'-nucleotidase: CCZ37_02190; pyrimidine 5'-nucleotidase: CCZ37_15535; 5'-nucleotidase / UDP-sugar diphosphatase: ushA.
- Cytidine => CMP. ATP + Cytidine <=> ADP + CMP (R00513, EC 2.7.1.48). Catalysed by uridine kinase: CCZ37_08415.
- CMP <=> CDP. ATP + CMP <=> ADP + CDP (R00512, EC 2.7.4.25). Catalysed by CMP/dCMP kinase: CCZ37_08040.
- Cytidine => CMP. GTP + Cytidine <=> GDP + CMP (R00517, EC 2.7.1.48). Catalysed by uridine kinase: CCZ37_08415.
- Cytidine => Uridine. Cytidine + H2O <=> Uridine + Ammonia (R01878, EC 3.5.4.5). Catalysed by cytidine deaminase: CCZ37_05325.
- Cytidine <=> Cytosine. Cytidine + Orthophosphate <=> Cytosine + alpha-D-Ribose 1-phosphate (R02296, EC 2.4.2.2). Catalysed by purine/pyrimidine-nucleoside phosphorylase: CCZ37_14150.
- dCMP => dUMP. dCMP + H2O <=> dUMP + Ammonia (R01663, EC 3.5.4.12). Catalysed by dCMP deaminase: CCZ37_18115.
- dUMP => dUDP. ATP + dUMP <=> ADP + dUDP (R02098, EC 2.7.4.9). Catalysed by dTMP kinase: CCZ37_08705.
- dUMP => Deoxyuridine. dUMP + H2O <=> Deoxyuridine + Orthophosphate (R02102, EC 3.1.3.5, 3.1.3.89, 3.1.3.-). Catalysed by 5'-nucleotidase: CCZ37_15580; 5'/3'-nucleotidase: CCZ37_02190; 5'-deoxynucleotidase: CCZ37_08620; pyrimidine 5'-nucleotidase: CCZ37_15535; 5'-nucleotidase / UDP-sugar diphosphatase: ushA.
- Deoxyuridine => dUMP. ATP + Deoxyuridine <=> ADP + dUMP (R02099, EC 2.7.1.21). Catalysed by thymidine kinase: CCZ37_07465.
- dCMP => Deoxycytidine. dCMP + H2O <=> Deoxycytidine + Orthophosphate (R01664, EC 3.1.3.5, 3.1.3.89, 3.1.3.-). Catalysed by 5'-nucleotidase: CCZ37_15580; 5'/3'-nucleotidase: CCZ37_02190; 5'-deoxynucleotidase: CCZ37_08620; pyrimidine 5'-nucleotidase: CCZ37_15535; 5'-nucleotidase / UDP-sugar diphosphatase: ushA.
- dCMP <=> dCDP. ATP + dCMP <=> ADP + dCDP (R01665, EC 2.7.4.25). Catalysed by CMP/dCMP kinase: CCZ37_08040.
- Deoxycytidine => Deoxyuridine. Deoxycytidine + H2O <=> Deoxyuridine + Ammonia (R02485, EC 3.5.4.5). Catalysed by cytidine deaminase: CCZ37_05325.
- dTMP => Thymidine. dTMP + H2O <=> Thymidine + Orthophosphate (R01569, EC 3.1.3.5, 3.1.3.89, 3.1.3.-). Catalysed by 5'-nucleotidase: CCZ37_15580; 5'/3'-nucleotidase: CCZ37_02190; 5'-deoxynucleotidase: CCZ37_08620; pyrimidine 5'-nucleotidase: CCZ37_15535; 5'-nucleotidase / UDP-sugar diphosphatase: ushA.
- Thymidine => dTMP. ATP + Thymidine <=> ADP + dTMP (R01567, EC 2.7.1.21). Catalysed by thymidine kinase: CCZ37_07465.
- dTMP => Thymine. dTMP + H2O <=> Thymine + 2-Deoxy-D-ribose 1-phosphate (R12956, EC 3.2.2.10). Catalysed by pyrimidine/purine-5'-nucleotide nucleosidase: CCZ37_03750.
- Thymidine <=> Thymine. Thymidine + Orthophosphate <=> Thymine + 2-Deoxy-D-ribose 1-phosphate (R01570, EC 2.4.2.2, 2.4.2.4). Catalysed by thymidine phosphorylase: deoA (CCZ37_10275); purine/pyrimidine-nucleoside phosphorylase: CCZ37_14150.
- dTTP => dTMP. dTTP + H2O <=> dTMP + Diphosphate (R11323, EC 3.6.1.9, 3.6.1.-). Catalysed by nucleoside triphosphate diphosphatase: CCZ37_10735; nucleoside triphosphate pyrophosphatase: CCZ37_01580.
- Inosine <=> IMP. ATP + Inosine <=> ADP + IMP (R01131, EC 2.7.1.73). Catalysed by inosine kinase: CCZ37_07675, CCZ37_14885.
- Adenosine <=> Adenine. Adenosine + Orthophosphate <=> Adenine + alpha-D-Ribose 1-phosphate (R01561, EC 2.4.2.1). Catalysed by purine-nucleoside phosphorylase: deoD; purine-nucleoside/S-methyl-5'-thioadenosine phosphorylase / adenosine deaminase: CCZ37_03125; purine/pyrimidine-nucleoside phosphorylase: CCZ37_14150.
- Xanthine => Xanthosine 5'-phosphate. Xanthosine 5'-phosphate + Diphosphate <=> Xanthine + 5-Phospho-alpha-D-ribose 1-diphosphate (R02142, EC 2.4.2.22, 2.4.2.8). Catalysed by hypoxanthine phosphoribosyltransferase: hpt; xanthine phosphoribosyltransferase: CCZ37_09990.
- Xanthosine 5'-phosphate => Xanthosine. Xanthosine 5'-phosphate + H2O <=> Xanthosine + Orthophosphate (R02719, EC 3.1.3.5). Catalysed by 5'-nucleotidase: CCZ37_15580; 5'/3'-nucleotidase: CCZ37_02190; 5'-nucleotidase / UDP-sugar diphosphatase: ushA.
- Xanthosine <=> Xanthine. Xanthosine + Orthophosphate <=> Xanthine + alpha-D-Ribose 1-phosphate (R02297, EC 2.4.2.1). Catalysed by purine-nucleoside phosphorylase: deoD; purine/pyrimidine-nucleoside phosphorylase: CCZ37_14150.
- ATP => AMP. ATP + H2O <=> AMP + Diphosphate (R00087, EC 3.6.1.9). Catalysed by nucleoside triphosphate diphosphatase: CCZ37_10735.
- ATP => dATP. ATP + Formate <=> dATP + CO2 + H2O (R11634, EC 1.1.98.6). Catalysed by ribonucleoside-triphosphate reductase (formate): CCZ37_15385.
- GTP => GMP. GTP + H2O <=> GMP + Diphosphate (R00426, EC 3.6.1.9). Catalysed by nucleoside triphosphate diphosphatase: CCZ37_10735.
- GTP => dGTP. GTP + Formate <=> dGTP + CO2 + H2O (R11633, EC 1.1.98.6). Catalysed by ribonucleoside-triphosphate reductase (formate): CCZ37_15385.
- UTP => UMP. UTP + H2O <=> UMP + Diphosphate (R00662, EC 3.6.1.9, 3.6.1.-). Catalysed by nucleoside triphosphate diphosphatase: CCZ37_10735; nucleoside triphosphate pyrophosphatase: CCZ37_01580; UTP pyrophosphatase: CCZ37_05440.
- UTP => dUTP. UTP + Formate <=> dUTP + CO2 + H2O (R11635, EC 1.1.98.6). Catalysed by ribonucleoside-triphosphate reductase (formate): CCZ37_15385.
- CTP => CMP. CTP + H2O <=> CMP + Diphosphate (R00515, EC 3.6.1.9, 3.6.1.-). Catalysed by nucleoside triphosphate diphosphatase: CCZ37_10735; nucleoside triphosphate pyrophosphatase: CCZ37_01580.
- CTP => dCTP. CTP + Formate <=> dCTP + CO2 + H2O (R11636, EC 1.1.98.6). Catalysed by ribonucleoside-triphosphate reductase (formate): CCZ37_15385.
- Guanosine <=> GMP. ATP + Guanosine <=> ADP + GMP (R01228, EC 2.7.1.73). Catalysed by inosine kinase: CCZ37_07675, CCZ37_14885.
- XTP => Xanthosine 5'-phosphate. XTP + H2O <=> Xanthosine 5'-phosphate + Diphosphate (R02720, EC 3.6.1.66). Catalysed by XTP/dITP diphosphohydrolase: CCZ37_01810.
- dIDP <=> dITP. ATP + dIDP <=> ADP + dITP (R03530, EC 2.7.4.6). Catalysed by nucleoside-diphosphate kinase: CCZ37_03340.
- dITP => 2'-Deoxyinosine 5'-phosphate. dITP + H2O <=> 2'-Deoxyinosine 5'-phosphate + Diphosphate (R03531, EC 3.6.1.66). Catalysed by XTP/dITP diphosphohydrolase: CCZ37_01810.
- 2'-Deoxyinosine 5'-phosphate => Deoxyinosine. 2'-Deoxyinosine 5'-phosphate + H2O <=> Deoxyinosine + Orthophosphate (R12958, EC 3.1.3.5, 3.1.3.89). Catalysed by 5'-nucleotidase: CCZ37_15580; 5'/3'-nucleotidase: CCZ37_02190; 5'-deoxynucleotidase: CCZ37_08620; 5'-nucleotidase / UDP-sugar diphosphatase: ushA.
- Deoxyinosine <=> Hypoxanthine. Deoxyinosine + Orthophosphate <=> Hypoxanthine + 2-Deoxy-D-ribose 1-phosphate (R02748, EC 2.4.2.1). Catalysed by purine-nucleoside phosphorylase: deoD.
- XTP => XDP. XTP + H2O <=> XDP + Orthophosphate (R12589, EC 3.6.1.73). Catalysed by inosine/xanthosine triphosphatase: CCZ37_03090.
- ITP => IDP. ITP + H2O <=> IDP + Orthophosphate (R00719, EC 3.6.1.73). Catalysed by inosine/xanthosine triphosphatase: CCZ37_03090.
- IDP <=> ITP. ATP + IDP <=> ADP + ITP (R00722, EC 2.7.4.6). Catalysed by nucleoside-diphosphate kinase: CCZ37_03340.
- dAMP <=> dADP. ATP + dAMP <=> ADP + dADP (R01547, EC 2.7.4.3). Catalysed by adenylate kinase: CCZ37_04170.
- dAMP => Deoxyadenosine. dAMP + H2O <=> Deoxyadenosine + Orthophosphate (R02088, EC 3.1.3.5, 3.1.3.89). Catalysed by 5'-nucleotidase: CCZ37_15580; 5'/3'-nucleotidase: CCZ37_02190; 5'-deoxynucleotidase: CCZ37_08620; 5'-nucleotidase / UDP-sugar diphosphatase: ushA.
- Deoxyadenosine => Deoxyinosine. Deoxyadenosine + H2O <=> Deoxyinosine + Ammonia (R02556, EC 3.5.4.4). Catalysed by adenosine deaminase: CCZ37_00300.
- Deoxyadenosine <=> Adenine. Deoxyadenosine + Orthophosphate <=> Adenine + 2-Deoxy-D-ribose 1-phosphate (R02557, EC 2.4.2.1). Catalysed by purine-nucleoside phosphorylase: deoD.

Name of this pathway: Nucleotide metabolism - Vibrio qinghaiensis
KEGG pathway vqi01232
Class: Pathway map

Modules complete in this genome:
- Adenine ribonucleotide biosynthesis, IMP => ADP,ATP (M00049)
- Guanine ribonucleotide biosynthesis, IMP => GDP,GTP (M00050)
- Pyrimidine ribonucleotide biosynthesis, UMP => UDP/UTP,CDP/CTP (M00052)
- Deoxyribonucleotide biosynthesis, ADP/GDP/CDP/UDP => dATP/dGTP/dCTP/dUTP (M00053)
